superpathway of heme b biosynthesis from uroporphyrinogen-III in an organism or community that the file does not name
Subsystem of Mergem of draft translated to metanetx (mergem v1.1.0) (natJimenez/eukaryo_methods), a genome-scale metabolic model of an organism or community that the file does not name. It holds 4 reactions and 4 genes.
The model file names no subsystems; reactions are grouped by the subsystem or pathway that their identifiers have in BiGG, VMH, KEGG or MetaCyc, so a group may be only a fragment of its pathway.

reaction | equation | compartment | EC | gene rule | PMID
ferrochelatase | protoheme + 2 H+ <-> protoporphyrin IX + Fe2+ | cytosol | - | gp_EGV__NINE____NINE____SIX____TWO____SEVEN______FOUR____SIX______ONE__ | -
uroporphyrinogen decarboxylase | uroporphyrinogen-III + 4 H+ -> coproporphyrinogen III + 4 CO2 | cytosol | - | gp_EGV__NINE____FOUR____SIX____ZERO____THREE______FOUR____SIX______ONE__ | -
coproporphyrinogen III oxidase | oxygen + coproporphyrinogen III + 2 H+ -> protoporphyrinogen IX + 2 CO2 + 2 H2O | cytosol | - | gp_EGV__NINE____NINE____SEVEN____ZERO____EIGHT______FOUR____SIX______ONE__ | -
protoporphyrinogen oxidase | protoporphyrinogen IX + 3 oxygen -> protoporphyrin IX + 3 hydrogen peroxide | cytosol | - | gp_EGW__ZERO____EIGHT____FIVE____SIX____ZERO______FOUR____SIX______ONE__ | -

Genes: gp_EGV__NINE____NINE____SIX____TWO____SEVEN______FOUR____SIX______ONE__, gp_EGW__ZERO____EIGHT____FIVE____SIX____ZERO______FOUR____SIX______ONE__, gp_EGV__NINE____NINE____SEVEN____ZERO____EIGHT______FOUR____SIX______ONE__, gp_EGV__NINE____FOUR____SIX____ZERO____THREE______FOUR____SIX______ONE__